Cardiolipin Biosynthesis CL(16:0/16:0/a-21:0/i-21:0) (SMP0223509)

Organism: Homo sapiens
Category: Metabolite Pathway / Metabolic

Summary
Cardiolipin (CL) is an important component of the inner mitochondrial membrane where it constitutes about 20% of the total lipid composition. It is essential for the optimal function of numerous enzymes that are involved in mitochondrial energy metabolism (Wikipedia). Cardiolipin biosynthesis occurs mainly in the mitochondria, but there also exists an alternative synthesis route for CDP-diacylglycerol that takes place in the endoplasmic reticulum. This second route may supplement this pathway. All membrane-localized enzymes are coloured dark green in the image. First, dihydroxyacetone phosphate (or glycerone phosphate) from glycolysis is used by the cytosolic enzyme glycerol-3-phosphate dehydrogenase [NAD(+)] to synthesize sn-glycerol 3-phosphate. Second, the mitochondrial outer membrane enzyme glycerol-3-phosphate acyltransferase esterifies an acyl-group to the sn-1 position of sn-glycerol 3-phosphate to form 1-acyl-sn-glycerol 3-phosphate (lysophosphatidic acid or LPA). Third, the enzyme 1-acyl-sn-glycerol-3-phosphate acyltransferase converts LPA into phosphatidic acid (PA or 1,2-diacyl-sn-glycerol 3-phosphate) by esterifying an acyl-group to the sn-2 position of the glycerol backbone. PA is then transferred to the inner mitochondrial membrane to continue cardiolipin synthesis. Fourth, magnesium-dependent phosphatidate cytidylyltransferase catalyzes the conversion of PA into CDP-diacylglycerol. Fifth, CDP-diacylglycerol--glycerol-3-phosphate 3-phosphatidyltransferase synthesizes phosphatidylglycerophosphate (PGP). Sixth, phosphatidylglycerophosphatase and protein-tyrosine phosphatase dephosphorylates PGP to form phosphatidylglycerol (PG). Last, cardiolipin synthase catalyzes the synthesis of cardiolipin by transferring a phosphatidyl group from a second CDP-diacylglycerol to PG. It requires a divalent metal cation cofactor.

Reactions among these elements
1. Dihydroxyacetone phosphate + NADH => Glycerol 3-phosphate + NAD; catalysed by Glycerol-3-phosphate dehydrogenase [NAD(+)], cytoplasmic (GPD1)

Proteins
Glycerol-3-phosphate dehydrogenase [NAD(+)], cytoplasmic (GPD1, P21695); 1-Acyl-sn-glycerol-3-phosphate acyltransferase epsilon (AGPAT5, Q9NUQ2); Phosphatidate cytidylyltransferase 2 (CDS2, O95674); CDP-diacylglycerol--glycerol-3-phosphate 3-phosphatidyltransferase, mitochondrial (PGS1, Q32NB8); Phosphatidylglycerophosphatase and protein-tyrosine phosphatase 1 (PTPMT1, Q8WUK0); Cardiolipin synthase (CRLS1, Q9UJA2); Glycerol-3-phosphate acyltransferase

Genes in the diagram
GPAM

Metabolites
CDP-DG(14:0/14:0); CDP-DG(16:0/14:0); Coenzyme A; Cytidine monophosphate; Cytidine triphosphate; Dihydroxyacetone phosphate; Glycerol 3-phosphate; Hydrogen Ion; LysoPA(16:0/0:0); NAD; NADH; Oleoyl-CoA; PA(16:0/14:0); PG(16:0/16:0); PGP(16:0/14:0); Phosphate; Pyrophosphate; Tetradecanoyl-CoA ; Water

References
PMID 16678169, PMID 21173190, PMID 22409430, PMID 18238778, PMID 16460752, PMID 24549054, PMID 7772607, PMID 14702039, PMID 17974005